Terpenoid backbone biosynthesis - Aeromonas veronii TH0426
KEGG pathway avo00900
Organism: Aeromonas veronii TH0426 (Prokaryotes > Bacteria > other Gammaproteobacteria > Aeromonas)
Derived from the reference map by orthology, which does not show that the pathway is active here.
Class: Metabolism > Metabolism of terpenoids and polyketides

C5 isoprenoid biosynthesis, non-mevalonate pathway (module M00096, partly present):
1) D-Glyceraldehyde 3-phosphate + Pyruvate <=> 1-Deoxy-D-xylulose 5-phosphate. Pyruvate + D-Glyceraldehyde 3-phosphate <=> 1-Deoxy-D-xylulose 5-phosphate + CO2 (R05636, EC 2.2.1.7). Catalysed by 1-deoxy-D-xylulose-5-phosphate synthase: AMS64_18860.
2) 1-Deoxy-D-xylulose 5-phosphate => 2-C-Methyl-D-erythritol 4-phosphate. 2-C-Methyl-D-erythritol 4-phosphate + NADP+ <=> 1-Deoxy-D-xylulose 5-phosphate + NADPH + H+ (R05688, EC 1.1.1.267). Catalysed by 1-deoxy-D-xylulose-5-phosphate reductoisomerase: AMS64_18010.
3) 2-C-Methyl-D-erythritol 4-phosphate => 4-(Cytidine 5'-diphospho)-2-C-methyl-D-erythritol. 2-C-Methyl-D-erythritol 4-phosphate + CTP <=> 4-(Cytidine 5'-diphospho)-2-C-methyl-D-erythritol + Diphosphate (R05633, EC 2.7.7.60). Catalysed by 2-C-methyl-D-erythritol 4-phosphate cytidylyltransferase: AMS64_05110.
4) 4-(Cytidine 5'-diphospho)-2-C-methyl-D-erythritol => 2-Phospho-4-(cytidine 5'-diphospho)-2-C-methyl-D-erythritol. 4-(Cytidine 5'-diphospho)-2-C-methyl-D-erythritol + ATP <=> 2-Phospho-4-(cytidine 5'-diphospho)-2-C-methyl-D-erythritol + ADP (R05634, EC 2.7.1.148). Catalysed by 4-diphosphocytidyl-2-C-methyl-D-erythritol kinase: AMS64_06805.
5) 2-Phospho-4-(cytidine 5'-diphospho)-2-C-methyl-D-erythritol => 2-C-Methyl-D-erythritol 2,4-cyclodiphosphate. 2-Phospho-4-(cytidine 5'-diphospho)-2-C-methyl-D-erythritol <=> 2-C-Methyl-D-erythritol 2,4-cyclodiphosphate + CMP (R05637, EC 4.6.1.12). Catalysed by 2-C-methyl-D-erythritol 2,4-cyclodiphosphate synthase: ispF (AMS64_05115).
6) 2-C-Methyl-D-erythritol 2,4-cyclodiphosphate => 1-Hydroxy-2-methyl-2-butenyl 4-diphosphate. 2-C-Methyl-D-erythritol 2,4-cyclodiphosphate + 2 Reduced ferredoxin <=> 1-Hydroxy-2-methyl-2-butenyl 4-diphosphate + H2O + 2 Oxidized ferredoxin (R08689, EC 1.17.7.1). Catalysed by (E)-4-hydroxy-3-methylbut-2-enyl-diphosphate synthase: AMS64_11595. Alternatively: 1-Hydroxy-2-methyl-2-butenyl 4-diphosphate + H2O + Oxidized flavodoxin <=> 2-C-Methyl-D-erythritol 2,4-cyclodiphosphate + Reduced flavodoxin (R10859, EC 1.17.7.3). Catalysed by (E)-4-hydroxy-3-methylbut-2-enyl-diphosphate synthase: AMS64_11595.
7) 1-Hydroxy-2-methyl-2-butenyl 4-diphosphate => Isopentenyl diphosphate. 1-Hydroxy-2-methyl-2-butenyl 4-diphosphate + 2 Reduced ferredoxin + 2 H+ <=> Isopentenyl diphosphate + 2 Oxidized ferredoxin + H2O (R05884, EC 1.17.7.4). Catalysed by 4-hydroxy-3-methylbut-2-en-1-yl diphosphate reductase: ispH (AMS64_20175).
8) Isopentenyl diphosphate <=> Dimethylallyl diphosphate. Reaction R01123. No gene is listed for this step.

C10-C20 isoprenoid biosynthesis, bacteria (module M00364, partly present):
1) Dimethylallyl diphosphate + Isopentenyl diphosphate => Geranyl diphosphate. Dimethylallyl diphosphate + Isopentenyl diphosphate <=> Diphosphate + Geranyl diphosphate (R01658, EC 2.5.1.1). Catalysed by farnesyl diphosphate synthase: AMS64_18855.
2) Geranyl diphosphate + Isopentenyl diphosphate => trans,trans-Farnesyl diphosphate. Geranyl diphosphate + Isopentenyl diphosphate <=> Diphosphate + trans,trans-Farnesyl diphosphate (R02003, EC 2.5.1.10). Catalysed by farnesyl diphosphate synthase: AMS64_18855.
3) trans,trans-Farnesyl diphosphate + Isopentenyl diphosphate => Geranylgeranyl diphosphate. Reaction R02061. No gene is listed for this step.

Further reactions:
* Acetyl-CoA <=> Acetoacetyl-CoA. 2 Acetyl-CoA <=> CoA + Acetoacetyl-CoA (R00238, EC 2.3.1.9). Catalysed by acetyl-CoA C-acetyltransferase: AMS64_10065.
* trans-Anhydromevalonate 5-phosphate => Isopentenyl phosphate. trans-Anhydromevalonate 5-phosphate <=> Isopentenyl phosphate + CO2 (R12895, EC 4.1.1.126). Catalysed by flavin prenyltransferase: AMS64_04900.
* 1-Hydroxy-2-methyl-2-butenyl 4-diphosphate => Dimethylallyl diphosphate. Dimethylallyl diphosphate + 2 Oxidized ferredoxin + H2O <=> 1-Hydroxy-2-methyl-2-butenyl 4-diphosphate + 2 Reduced ferredoxin + 2 H+ (R08210, EC 1.17.7.4). Catalysed by 4-hydroxy-3-methylbut-2-en-1-yl diphosphate reductase: ispH.
* trans,trans-Farnesyl diphosphate => di-trans,poly-cis-Undecaprenyl diphosphate. trans,trans-Farnesyl diphosphate + 8 Isopentenyl diphosphate <=> di-trans,poly-cis-Undecaprenyl diphosphate + 8 Diphosphate (R06447, EC 2.5.1.31). Catalysed by undecaprenyl diphosphate synthase: AMS64_18020.
* trans,trans-Farnesyl diphosphate => all-trans-Octaprenyl diphosphate. trans,trans-Farnesyl diphosphate + 5 Isopentenyl diphosphate <=> all-trans-Octaprenyl diphosphate + 5 Diphosphate (R09248, EC 2.5.1.90). Catalysed by octaprenyl-diphosphate synthase: AMS64_19390.
